One subsystem of AGORA2 Escherichia coli G58 1, a genome-scale metabolic model of Escherichia coli G58 1, version 2.01: 3 reactions and 4 genes.

- p-Hydroxyphenylethanolamine <=> (4-hydroxyphenyl)acetaldehyde + Ammonium in the cytosol. Octopamine hydro-lyase (deaminating), encoded by WP_001319848.1 or BE95_RS10260.
- FAD + H2O + trimethylamine => FADH2 + H+ + Trimethylamine N-oxide in the cytosol. NADH:trimethylamine-N-oxide oxidoreductase, irreversible, encoded by BE95_RS16005 or BE95_RS11885.
- 2 H+ + NADH + Trimethylamine N-oxide => H2O + NAD+ + trimethylamine in the cytosol. NADH:trimethylamine-N-oxide oxidorductase, irreversible, encoded by BE95_RS11885 or BE95_RS16005.

Genes: BE95_RS16005, BE95_RS11885, WP_001319848.1, BE95_RS10260

Subsystem: Primary amine metabolism